One subsystem of SRR9220207.asm1 (Gibbons-Lab/2021_microbiome_course_data), a genome-scale metabolic model of an organism or community that the file does not name: 112 reactions and 97 genes.
The model file names no subsystems; reactions are grouped by the subsystem or pathway that their identifiers have in BiGG, VMH, KEGG or MetaCyc, so a group may be only a fragment of its pathway.

1. S-Propane-1,2-diol facilitated transport
   (S)-Propane-1,2-diol [extracellular space] <-> (S)-Propane-1,2-diol [cytosol]
   Genes: k141_101_67 or k141_125_76
   MetaNetX MNXR94684

2. 2-dehydro-D-gluconate reductase (NADH)
   2-Dehydro-D-gluconate + H+ + NADH -> D-Gluconate + NAD+  (cytosol)
   Genes: k141_67_1
   Rhea 27910, 27911; MetaNetX MNXR94783

3. 5-keto-D-gluconate 5-reductase
   D-Gluconate + NAD+ <-> 5-Dehydro-D-gluconate + H+ + NADH  (cytosol)
   Genes: k141_125_18

4. 5-dehydro-D-gluconate reductase, EC 1.1.1.69
   5-Dehydro-D-gluconate + H+ + NADPH -> D-Gluconate + NADP+  (cytosol)
   Genes: k141_125_18 or k141_45_28
   Rhea 23936, 23937; KEGG R01740; MetaNetX MNXR95065

5. Gluconokinase, EC 2.7.1.12
   ATP + D-Gluconate -> 6-Phospho-D-gluconate + ADP + H+  (cytosol)
   Genes: k141_161_18
   Rhea 19433, 19434; KEGG R01737; MetaNetX MNXR100390

6. L-idonate 5-dehydrogenase, EC 1.1.1.264, 1.1.1.366
   5-Dehydro-D-gluconate + H+ + NADH <-> L-Idonate + NAD+  (cytosol)
   Rhea 21172, 21173; KEGG R05683; MetaNetX MNXR100801

7. 2-dehydro-D-gluconate reductase (NADPH), EC 1.1.1.215
   2-Dehydro-D-gluconate + H+ + NADPH -> D-Gluconate + NADP+  (cytosol)
   Genes: k141_67_1
   Rhea 16653, 16654; KEGG R01739; MetaNetX MNXR94784

8. Alpha-amylase (periplasm)
   1,4-alpha-D-glucan -> Maltohexaose  (periplasm)
   Genes: k141_94_46
   MetaNetX MNXR95153

9. Arbutin 6-phosphate glucohydrolase, EC 3.2.1.86
   Arbutin 6-phosphate + H2O -> D-Glucose 6-phosphate + Hydroquinone  (cytosol)
   Genes: k141_12_15 or k141_40_56 or k141_40_57 or (k141_40_56 and k141_40_57)
   MetaNetX MNXR95165

10. Phosphoglucomutase, EC 5.4.2.2, 5.4.2.5, 5.4.2.8
   D-Glucose 1-phosphate <-> D-Glucose 6-phosphate  (cytosol)
   Genes: k141_115_27 or k141_125_55 or k141_13_30 or k141_40_60 or k141_58_5
   KEGG R08639; MetaNetX MNXR102548

11. N-acetylmuramate 6-phosphate hydrolase, EC 4.2.1.126
   N-acetylmuramate 6-phosphate + H2O -> N-Acetyl-D-glucosamine 6-phosphate + D-Lactate  (cytosol)
   Genes: k141_133_7
   Rhea 26410, 26411; KEGG R08555; MetaNetX MNXR95273

12. N-acetylglucosamine-6-phosphate deacetylase, EC 3.5.1.25
   N-Acetyl-D-glucosamine 6-phosphate + H2O -> Acetate + D-Glucosamine 6-phosphate  (cytosol)
   Genes: k141_140_94
   Rhea 22936, 22937; KEGG R02059; MetaNetX MNXR95528

13. Glucosamine-6-phosphate deaminase, EC 3.5.99.6
   D-Glucosamine 6-phosphate + H2O -> D-Fructose 6-phosphate + Ammonium  (cytosol)
   Genes: k141_101_51
   KEGG R00765; MetaNetX MNXR99905

14. D-fructose 6-phosphate phosphatase
   D-Fructose 6-phosphate + H2O -> D-Fructose + Phosphate  (cytosol)
   Genes: k141_101_63 or k141_111_47 or k141_91_30
   MetaNetX MNXR99077

15. Hexokinase (D-fructose:ATP), EC 2.7.1.1, 2.7.1.4
   ATP + D-Fructose -> ADP + D-Fructose 6-phosphate + H+  (cytosol)
   Genes: k141_119_32 or k141_23_8 or k141_40_6
   KEGG R00867; MetaNetX MNXR100614

16. Mannose-6-phosphate isomerase, EC 5.3.1.8
   D-Mannose 6-phosphate <-> D-Fructose 6-phosphate  (cytosol)
   Genes: k141_119_31
   KEGG R01819; MetaNetX MNXR101382

17. Sorbitol-6-phosphate dehydrogenase, EC 1.1.1.140
   NAD+ + D-Sorbitol 6-phosphate <-> D-Fructose 6-phosphate + H+ + NADH  (cytosol)
   Genes: k141_45_28
   Rhea 19837, 19838; KEGG R05607; MetaNetX MNXR104285

18. N-acetylmannosamine 6-phosphate epimerase, EC 5.1.3.9
   N-Acetyl-D-mannosamine 6-phosphate <-> N-Acetyl-D-glucosamine 6-phosphate  (cytosol)
   Genes: k141_115_2 or k141_12_6
   Rhea 25257, 25258; KEGG R02087; MetaNetX MNXR95804

19. Adenosine hydrolase, EC 3.2.2.1, 3.2.2.7, 3.2.2.8
   Adenosine + H2O -> Adenine + D-Ribose  (cytosol)
   Genes: k141_91_4
   Rhea 18669, 18670; KEGG R01245; MetaNetX MNXR95459

20. Ribokinase, EC 2.7.1.15
   ATP + D-Ribose -> ADP + H+ + Alpha-D-Ribose 5-phosphate  (cytosol)
   Genes: k141_119_32
   MetaNetX MNXR103431

21. Phosphopentomutase, EC 5.4.2.2, 5.4.2.7
   Alpha-D-Ribose 1-phosphate <-> Alpha-D-Ribose 5-phosphate  (cytosol)
   Genes: k141_10_16 or k141_13_30 or k141_40_60 or k141_58_5
   MetaNetX MNXR103115

22. Ribose 5-phosphate phosphatase
   H2O + Alpha-D-Ribose 5-phosphate -> Phosphate + D-Ribose  (cytosol)
   Genes: k141_101_63 or k141_91_30
   MetaNetX MNXR103410

23. Alcohol dehydrogenase (butanol), EC 1.1.1.-
   Butanol + NAD+ <-> Butanal + H+ + NADH  (cytosol)
   Genes: k141_125_11
   Rhea 33199, 33200; KEGG R03544; MetaNetX MNXR95728

24. Aldehyde dehydrogenase (butanal, NAD)
   Butanal + H2O + NAD+ -> Butyrate (n-C4:0) + 2 H+ + NADH  (cytosol)
   Genes: k141_143_20
   MetaNetX MNXR95755

25. Aldehyde dehydrogenase (phenylacetaldehyde, NAD), EC 1.2.1.39, 1.2.1.5
   H2O + NAD+ + Phenylacetaldehyde <-> 2 H+ + NADH + Phenylacetic acid  (cytosol)
   Genes: k141_143_20
   Rhea 21392, 21393; KEGG R02536; MetaNetX MNXR95743

26. Altronate hydrolase, EC 4.2.1.7
   D-Altronate -> 2-Dehydro-3-deoxy-D-gluconate + H2O  (cytosol)
   Genes: k141_23_18
   Rhea 15957, 15958; KEGG R01540; MetaNetX MNXR138045

27. 2-dehydro-3-deoxygluconokinase, EC 2.7.1.178, 2.7.1.45
   2-Dehydro-3-deoxy-D-gluconate + ATP -> 2-Dehydro-3-deoxy-D-gluconate 6-phosphate + ADP + H+  (cytosol)
   Genes: k141_12_23 or k141_45_26
   Rhea 14797, 14798; KEGG R01541; MetaNetX MNXR138209

28. N-acetyl-D-mannosamine kinase, EC 2.7.1.60
   N-Acetyl-D-mannosamine + ATP -> N-Acetyl-D-mannosamine 6-phosphate + ADP + H+  (cytosol)
   Genes: k141_114_2 or k141_40_6
   Rhea 25253, 25254; KEGG R02705; MetaNetX MNXR95805

29. Arginine deiminase, EC 3.5.3.6
   L-Arginine + H2O -> L-Citrulline + Ammonium  (cytosol)
   Genes: k141_81_37
   Rhea 19597, 19598; KEGG R00552; MetaNetX MNXR95941

30. L-ascorbate 6-phosphate lactonase, EC 3.1.1.-
   L-ascorbate-6-phosphate + H2O -> 3-keto-L-gulonate-6-phosphate + H+  (cytosol)
   Genes: k141_91_64
   Rhea 28803, 28804; KEGG R07677; MetaNetX MNXR138067

31. 3-keto-L-gulonate 6-phosphate decarboxylase, EC 4.1.1.85
   3-keto-L-gulonate-6-phosphate + H+ -> CO2 + L-Xylulose 5-phosphate  (cytosol)
   Genes: k141_91_59
   Rhea 14353, 14354; KEGG R07125; MetaNetX MNXR100935

32. L-xylulose 5-phosphate 3-epimerase, EC 5.-.-.-, 5.1.3.22
   L-Xylulose 5-phosphate -> L-Ribulose 5-phosphate  (cytosol)
   Genes: k141_91_58
   Rhea 18497, 18498; KEGG R03244; MetaNetX MNXR105224

33. L-ribulose-phosphate 4-epimerase, EC 5.1.3.4
   L-Ribulose 5-phosphate <-> D-Xylulose 5-phosphate  (cytosol)
   Genes: k141_153_7 or k141_91_57
   Rhea 22368, 22369; KEGG R05850; MetaNetX MNXR103434

34. 6-phospho-beta-glucosidase
   6-Phospho-beta-D-glucosyl-(1,4)-D-glucose + H2O -> D-Glucose 6-phosphate + D-Glucose  (cytosol)
   Genes: k141_164_26 or k141_40_56 or k141_40_57
   MetaNetX MNXR96242

35. Cytidine hydrolase, EC 3.2.2.3, 3.2.2.8
   Cytidine + H2O -> Cytosine + D-Ribose  (cytosol)
   Genes: k141_91_4
   Rhea 27958, 27959; KEGG R02137; MetaNetX MNXR97040

36. Diacetylchitobiose-6-phosphate hydrolase
   Diacetylchitobiose-6-phosphate + H2O -> N-Acetyl-D-glucosamine 6-phosphate + N-Acetyl-D-glucosamine  (cytosol)
   Genes: k141_40_56
   MetaNetX MNXR96671

37. 2,5-diketo-D-gluconate reductase
   2,5-diketo-D-gluconate + H+ + NADPH -> 2-Dehydro-L-gulonate + NADP+  (cytosol)
   Genes: k141_118_14 or k141_158_117 or k141_164_13 or k141_2_25
   MetaNetX MNXR97489

38. 2-dehydro-L-gulonate reductase (NADH)
   2-Dehydro-L-gulonate + H+ + NADH -> L-Idonate + NAD+  (cytosol)
   Genes: k141_67_1
   MetaNetX MNXR94787

39. 2-dehydro-L-gulonate reductase (NADPH)
   2-Dehydro-L-gulonate + H+ + NADPH -> L-Idonate + NADP+  (cytosol)
   Genes: k141_67_1
   MetaNetX MNXR94788

40. 2,5-diketo-D-gluconate reductase (NADH)
   2,5-diketo-D-gluconate + H+ + NADH -> 5-Dehydro-D-gluconate + NAD+  (cytosol)
   Genes: k141_67_1
   Rhea 30103, 30104; MetaNetX MNXR97490

41. 2,5-diketo-D-gluconate reductase (NADPH), EC 1.1.1.215
   2,5-diketo-D-gluconate + H+ + NADPH -> 5-Dehydro-D-gluconate + NADP+  (cytosol)
   Genes: k141_67_1
   Rhea 27634, 27635; KEGG R08879; MetaNetX MNXR97491

42. Deoxyribokinase, EC 2.7.1.15
   ATP + Deoxyribose -> 2-Deoxy-D-ribose 5-phosphate + ADP + H+  (cytosol)
   Genes: k141_119_32
   KEGG R02750; MetaNetX MNXR97781

43. Deoxyribose-phosphate aldolase, EC 4.1.2.4
   2-Deoxy-D-ribose 5-phosphate -> Acetaldehyde + Glyceraldehyde 3-phosphate  (cytosol)
   Genes: k141_10_22
   Rhea 12821, 12822; KEGG R01066; MetaNetX MNXR97787

44. Aldehyde dehydrogenase (acetaldehyde, NAD), EC 1.2.1.3, 1.2.1.5
   Acetaldehyde + H2O + NAD+ -> Acetate + 2 H+ + NADH  (cytosol)
   Genes: k141_143_20
   Rhea 25294, 25295; KEGG R00710; MetaNetX MNXR95749

45. Aldehyde dehydrogenase (acetaldehyde, NADP), EC 1.2.1.-, 1.2.1.4, 1.2.1.5
   Acetaldehyde + H2O + NADP+ -> Acetate + 2 H+ + NADPH  (cytosol)
   Genes: k141_143_20 or k141_80_4
   Rhea 25298, 25299; KEGG R00711; MetaNetX MNXR95750

46. 2-dehydro-3-deoxy-6-phosphogalactonate aldolase, EC 4.1.2.21, 4.1.2.55
   2-Dehydro-3-deoxy-D-galactonate 6-phosphate <-> Glyceraldehyde 3-phosphate + Pyruvate  (cytosol)
   Genes: k141_45_27
   Rhea 24464, 24465; KEGG R01064; MetaNetX MNXR97220

47. Glyceraldehyde-3-phosphate phosphatase
   Glyceraldehyde 3-phosphate + H2O -> D-Glyceraldehyde + Phosphate  (cytosol)
   Genes: k141_12_40

48. Alcohol dehydrogenase (glycerol), EC 1.1.1.21, 1.1.1.72
   D-Glyceraldehyde + H+ + NADH <-> Glycerol + NAD+  (cytosol)
   Genes: k141_104_24 or k141_125_11 or k141_95_4
   Rhea 30027, 30028; KEGG R01036; MetaNetX MNXR95709

49. Glycerol dehydrogenase, EC 1.1.1.6
   Glycerol + NAD+ -> Dihydroxyacetone + H+ + NADH  (cytosol)
   Genes: k141_98_13
   Rhea 13769, 13770; KEGG R01034; MetaNetX MNXR100326

50. Dihydroxyacetone phosphotransferase, EC 2.7.1.121
   Dihydroxyacetone + Phosphoenolpyruvate -> Dihydroxyacetone phosphate + Pyruvate  (cytosol)
   Genes: (k141_125_46 and k141_125_47) or (k141_125_46 and k141_125_47 and k141_83_53 and k141_83_54) or (k141_125_45 and k141_125_46 and k141_125_47 and k141_83_53 and k141_83_54)
   Rhea 18381, 18382; KEGG R01012; MetaNetX MNXR97364

51. Glycerol-3-phosphate dehydrogenase (NADP), EC 1.1.1.94
   Glycerol 3-phosphate + NADP+ <-> Dihydroxyacetone phosphate + H+ + NADPH  (cytosol)
   Genes: k141_111_16 or k141_40_34
   Rhea 11096, 11097; KEGG R00844; MetaNetX MNXR99877

52. Rhamnulose-1-phosphate aldolase, EC 4.1.2.19
   L-Rhamnulose 1-phosphate <-> Dihydroxyacetone phosphate + L-Lactaldehyde  (cytosol)
   Rhea 19689, 19690; KEGG R02263; MetaNetX MNXR104043

53. Tagatose-bisphosphate aldolase, EC 4.1.2.40
   D-Tagatose 1,6-biphosphate <-> Dihydroxyacetone phosphate + Glyceraldehyde 3-phosphate  (cytosol)
   Genes: k141_36_6 or k141_98_4
   Rhea 22948, 22949; KEGG R01069; MetaNetX MNXR104798

54. Lactaldehyde dehydrogenase, EC 1.2.1.22
   H2O + L-Lactaldehyde + NAD+ -> 2 H+ + L-Lactate + NADH  (cytosol)
   Genes: k141_143_20
   Rhea 14277, 14278; KEGG R01446; MetaNetX MNXR101018

55. Glycerol kinase, EC 2.7.1.30
   ATP + Glycerol -> ADP + Glycerol 3-phosphate + H+  (cytosol)
   Genes: k141_125_74
   Rhea 21644, 21645; KEGG R00847; MetaNetX MNXR100348

56. Glycerol-3-phosphatase, EC 3.1.3.2, 3.1.3.21
   Glycerol 3-phosphate + H2O -> Glycerol + Phosphate  (cytosol)
   Genes: k141_101_63 or k141_111_47
   KEGG R00841; MetaNetX MNXR99894

57. Phosphopentomutase 2 (deoxyribose), EC 5.4.2.7
   2-Deoxy-D-ribose 1-phosphate <-> 2-Deoxy-D-ribose 5-phosphate  (cytosol)
   Genes: k141_10_16
   Rhea 25205, 25206; KEGG R02749; MetaNetX MNXR103116

58. D-fructose 1-phosphate phosphatase
   D-Fructose 1-phosphate + H2O -> D-Fructose + Phosphate  (cytosol)
   Genes: k141_91_30

59. Beta-fructofuranosidase, EC 3.2.1.26
   H2O + Sucrose 6-phosphate -> D-Fructose + D-Glucose 6-phosphate  (cytosol)
   Genes: k141_106_3
   KEGG R03921; MetaNetX MNXR99590

60. Fructose-1-phosphate kinase, EC 2.7.1.56
   ATP + D-Fructose 1-phosphate -> ADP + D-Fructose 1,6-bisphosphate + H+  (cytosol)
   Genes: k141_109_14 or k141_98_5
   Rhea 14213, 14214; MetaNetX MNXR99652

61. Glycerol-2-phosphate phosphatase, EC 3.1.3.19
   Glycerol 2-phosphate + H2O -> Glycerol + Phosphate  (cytosol)
   Genes: k141_140_50
   Rhea 13105, 13106; KEGG R01043; MetaNetX MNXR99852

62. Galactarate dehydratase, EC 4.2.1.42
   D-Galactarate -> 5-Dehydro-4-deoxy-D-glucarate + H2O  (cytosol)
   Genes: k141_23_18
   Rhea 16005, 16006; KEGG R05608; MetaNetX MNXR99955

63. 5-dehydro-4-deoxyglucarate aldolase, EC 4.1.2.20
   5-Dehydro-4-deoxy-D-glucarate -> 2-Hydroxy-3-oxopropanoate + Pyruvate  (cytosol)
   Rhea 27726, 27727; KEGG R02754; MetaNetX MNXR100219

64. Hydroxypyruvate isomerase, EC 5.3.1.22
   Hydroxypyruvate <-> 2-Hydroxy-3-oxopropanoate  (cytosol)
   Rhea 11952, 11953; KEGG R01394; MetaNetX MNXR100692

65. Tartronate semialdehyde reductase, EC 1.1.1.60
   2-Hydroxy-3-oxopropanoate + H+ + NADH <-> (R)-Glycerate + NAD+  (cytosol)
   Genes: k141_83_50
   Rhea 18845, 18846; KEGG R01745; MetaNetX MNXR100682

66. Galactonate dehydratase, EC 4.2.1.140, 4.2.1.6
   D-Galactonate -> 2-Dehydro-3-deoxy-D-galactonate + H2O  (cytosol)
   Rhea 18649, 18650; KEGG R03033; MetaNetX MNXR99957

67. 2-dehydro-3-deoxygalactonokinase, EC 2.7.1.178, 2.7.1.58
   2-Dehydro-3-deoxy-D-galactonate + ATP -> 2-Dehydro-3-deoxy-D-galactonate 6-phosphate + ADP + H+  (cytosol)
   Rhea 16525, 16526; KEGG R03387; MetaNetX MNXR97213

68. A-galactosidase (melibiose), EC 3.2.1.22
   H2O + Melibiose -> D-Galactose + D-Glucose  (cytosol)
   Genes: k141_109_29
   MetaNetX MNXR138470

69. Galactokinase, EC 2.7.1.6
   ATP + D-Galactose <-> ADP + Alpha-D-Galactose 1-phosphate + H+  (cytosol)
   Genes: k141_125_22 or k141_58_23
   Rhea 13553, 13554; KEGG R01092; MetaNetX MNXR99985

70. Galactitol-1-phosphate dehydrogenase, EC 1.1.1.251
   Galactitol 1-phosphate + NAD+ <-> H+ + NADH + D-Tagatose 6-phosphate  (cytosol)
   Genes: k141_25_19
   KEGG R05571; MetaNetX MNXR100275

71. Phosphofructokinase, EC 2.7.1.11, 2.7.1.144, 2.7.1.56
   ATP + D-Tagatose 6-phosphate -> ADP + H+ + D-Tagatose 1,6-biphosphate  (cytosol)
   Genes: k141_109_14 or k141_39_2 or k141_98_5
   Rhea 12420, 12421; KEGG R03236; MetaNetX MNXR102509

72. Glucuronate isomerase (D-glucuronate), EC 5.3.1.12
   D-Glucuronate <-> D-Fructuronate  (cytosol)
   Genes: k141_23_17
   Rhea 13049, 13050; KEGG R01482; MetaNetX MNXR100468

73. Glucuronate isomerase (D-galacturonate), EC 5.3.1.12
   D-Galacturonate <-> D-Tagaturonate  (cytosol)
   Genes: k141_23_17
   KEGG R01983; MetaNetX MNXR100469

74. Tagaturonate reductase, EC 1.1.1.58
   D-Altronate + NAD+ <-> H+ + NADH + D-Tagaturonate  (cytosol)
   Genes: k141_23_19 or k141_23_20
   Rhea 17813, 17814; KEGG R02555; MetaNetX MNXR104710

75. Hydroxypyruvate reductase (NADH), EC 1.1.1.26, 1.1.1.29, 1.1.1.81
   H+ + Hydroxypyruvate + NADH -> (R)-Glycerate + NAD+  (cytosol)
   Genes: k141_124_13 or k141_147_24 or k141_67_1
   Rhea 17905, 17906; KEGG R01388; MetaNetX MNXR100325

76. Hydroxypyruvate reductase (NADPH), EC 1.1.1.79, 1.1.1.81
   H+ + Hydroxypyruvate + NADPH -> (R)-Glycerate + NADP+  (cytosol)
   Genes: k141_67_1
   Rhea 18657, 18658; KEGG R01392; MetaNetX MNXR100336

77. Acetyl-CoA:hexanoate-CoA transferase, EC 2.8.3.8
   Acetyl-CoA + Hexanoate (n-C6:0) -> Acetate + Hexanoyl-CoA (n-C6:0CoA)  (cytosol)
   MetaNetX MNXR100751

78. B-galactosidase, EC 3.2.1.108, 3.2.1.23
   H2O + Lactose -> D-Galactose + D-Glucose  (cytosol)
   Genes: k141_109_30 or k141_41_7 or k141_90_20
   Rhea 10076, 10077; KEGG R01100, R06114; MetaNetX MNXR101000

79. B-galactosidase, EC 3.2.1.108, 3.2.1.23
   H2O + Lactose -> D-Galactose + D-Glucose  (periplasm)
   Genes: k141_41_7
   Rhea 10076, 10077; KEGG R01100, R06114; MetaNetX MNXR101000

80. 2-O-alpha-mannosyl-6-phosphate-D-glycerate hydrolase, EC 3.2.1.170
   H2O + 2(alpha-D-Mannosyl-6-phosphate)-D-glycerate -> (R)-Glycerate + D-Mannose 6-phosphate  (cytosol)
   Genes: k141_23_7
   KEGG R09645; MetaNetX MNXR101397

81. Mannose 6-phosphate phosphatase
   H2O + D-Mannose 6-phosphate -> D-Mannose + Phosphate  (cytosol)
   Genes: k141_101_63 or k141_12_40 or k141_91_30
   Rhea 28554, 28555; MetaNetX MNXR101671

82. Hexokinase (D-mannose:ATP), EC 2.7.1.1, 2.7.1.7
   ATP + D-Mannose -> ADP + H+ + D-Mannose 6-phosphate  (cytosol)
   Genes: k141_40_6
   Rhea 11028, 11029; KEGG R01326; MetaNetX MNXR95795

83. Phosphomannomutase, EC 5.4.2.8
   D-Mannose 1-phosphate <-> D-Mannose 6-phosphate  (cytosol)
   Genes: k141_136_27 or k141_13_30 or k141_40_60 or k141_58_5
   Rhea 11140, 11141; KEGG R01818; MetaNetX MNXR101729

84. 3-Methylbutanoyl-CoA:(acceptor) 2,3-oxidoreductase, EC 1.3.8.4, 1.3.8.7, 1.3.99.10
   FAD + Isovaleryl-CoA <-> 3-Methylbut-2-enoyl-CoA + FADH2  (cytosol)
   Rhea 12276, 12277; KEGG R04095; MetaNetX MNXR95318

85. Maltodextrin glucosidase (maltoheptaose), EC 3.2.1.20
   H2O + Maltoheptaose -> D-Glucose + Maltohexaose  (cytosol)
   Genes: k141_127_10 or k141_94_46
   MetaNetX MNXR101623

86. Maltodextrin glucosidase (maltohexaose), EC 3.2.1.20
   H2O + Maltohexaose -> D-Glucose + Maltopentaose  (cytosol)
   Genes: k141_127_10 or k141_94_46
   MetaNetX MNXR101622

87. Maltodextrin glucosidase (maltopentaose), EC 3.2.1.20, 3.2.1.74
   H2O + Maltopentaose -> D-Glucose + Maltotetraose  (cytosol)
   Genes: k141_127_10 or k141_94_46
   MetaNetX MNXR101621

88. Maltodextrin glucosidase (maltotetraose)
   H2O + Maltotetraose -> D-Glucose + Maltotriose  (cytosol)
   Genes: k141_127_10 or k141_94_46
   MetaNetX MNXR101620

89. Maltodextrin glucosidase (maltotriose), EC 3.2.1.20
   H2O + Maltotriose -> D-Glucose + Maltose  (cytosol)
   Genes: k141_127_10 or k141_94_46
   MetaNetX MNXR101619

90. Maltose trehalose isomerase, EC 5.4.99.16
   Trehalose <-> Maltose  (cytosol)
   Genes: k141_112_16 or k141_127_10 or k141_94_11
   Rhea 15145, 15146; KEGG R01557, R06218; MetaNetX MNXR101757

91. Methylmalonyl-CoA decarboxylase, EC 4.1.1.41, 4.1.1.9
   H+ + (S)-Methylmalonyl-CoA -> CO2 + Propanoyl-CoA  (cytosol)
   Rhea 21396, 21397; KEGG R00923; MetaNetX MNXR101656

92. Propanoyl-CoA:NADP+ 2-oxidoreductase, EC 1.3.1.-, 1.3.1.84
   NADP+ + Propanoyl-CoA <-> H+ + NADPH + Propenoyl-CoA  (cytosol)
   Genes: k141_104_24
   Rhea 26454, 26455; KEGG R00919; MetaNetX MNXR102415

93. Phosphate acetyltransferase, EC 2.3.1.222, 2.3.1.8
   Phosphate + Propanoyl-CoA -> CoA + Propanoyl phosphate  (cytosol)
   Genes: k141_104_7
   Rhea 28046, 28047; KEGG R00921; MetaNetX MNXR102416

94. Propionate kinase, EC 2.7.2.15
   ADP + Propanoyl phosphate <-> ATP + Propionate (n-C3:0)  (cytosol)
   Genes: k141_118_25
   MetaNetX MNXR95897

95. 2-Oxobutanoate formate lyase, EC 2.3.1.54
   2-Oxobutanoate + CoA -> Formate + Propanoyl-CoA  (cytosol)
   Genes: k141_158_36 or k141_158_37 or (k141_158_36 and k141_158_37)
   Rhea 28054, 28055; KEGG R06987; MetaNetX MNXR102135

96. Phosphoglycolate phosphatase, EC 3.1.3.18
   2-Phosphoglycolate + H2O -> Glycolate + Phosphate  (cytosol)
   Genes: k141_125_55 or k141_166_3
   Rhea 14369, 14370; KEGG R01334; MetaNetX MNXR102543

97. Glycolate oxidase
   Glycolate + Ubiquinone-8 -> Glyoxylate + Ubiquinol-8  (cytosol)
   Genes: k141_101_41
   MetaNetX MNXR100339

98. Glycolate oxidase
   Glycolate + Menaquinone 8 -> Glyoxylate + Menaquinol 8  (cytosol)
   Genes: k141_101_41
   MetaNetX MNXR100340

99. Glycolate oxidase
   2-Demethylmenaquinone 8 + Glycolate -> 2-Demethylmenaquinol 8 + Glyoxylate  (cytosol)
   Genes: k141_101_41
   MetaNetX MNXR100341

100. Propane-1,2-diol:NADP+ 1-oxidoreductase, EC 1.1.1
   H+ + D-Lactaldehyde + NADPH -> (R)-Propane-1,2-diol + NADP+  (cytosol)
   Genes: k141_158_117 or k141_2_25
   MetaNetX MNXR103108

101. L-rhamnose isomerase, EC 5.3.1.14
   L-Rhamnose <-> L-Rhamnulose  (cytosol)
   Rhea 23160, 23161; KEGG R02437; MetaNetX MNXR104038

102. Rhamnulokinase, EC 2.7.1.5
   ATP + L-Rhamnulose -> ADP + H+ + L-Rhamnulose 1-phosphate  (cytosol)
   Genes: k141_140_10
   Rhea 20117, 20118; KEGG R03014; MetaNetX MNXR104039

103. Sucrose hydrolyzing enzyme, EC 2.4.1.10, 2.4.1.4, 2.4.1.9, 3.2.1.10, 3.2.1.20, 3.2.1.26, 3.2.1.48
   H2O + Sucrose -> D-Fructose + D-Glucose  (cytosol)
   Genes: k141_106_3 or k141_127_10 or k141_94_11
   KEGG R00801, R06087; MetaNetX MNXR104638

104. Trehalose-6-phosphate hydrolase, EC 3.2.1.122, 3.2.1.93
   H2O + Alpha,alpha'-Trehalose 6-phosphate -> D-Glucose 6-phosphate + D-Glucose  (cytosol)
   Genes: k141_112_16 or k141_127_10
   Rhea 23008, 23009; KEGG R00837, R06113; MetaNetX MNXR104925

105. UDPglucose 4-epimerase, EC 5.1.3.2
   UDPglucose <-> UDPgalactose  (cytosol)
   Genes: k141_134_4 or k141_144_11
   Rhea 22168, 22169; KEGG R00291; MetaNetX MNXR143428

106. Uridine hydrolase, EC 3.2.2.3
   H2O + Uridine -> D-Ribose + Uracil  (cytosol)
   Genes: k141_91_4
   Rhea 15577, 15578; KEGG R01080; MetaNetX MNXR105161

107. Xylose isomerase, EC 5.3.1.5
   D-Xylose <-> D-Xylulose  (cytosol)
   Rhea 22816, 22817; KEGG R01432; MetaNetX MNXR105253

108. Xylulokinase, EC 2.7.1.17
   ATP + D-Xylulose -> ADP + H+ + D-Xylulose 5-phosphate  (cytosol)
   Genes: k141_161_18
   Rhea 10964, 10965; KEGG R01639; MetaNetX MNXR105255

109. Gamma-glutamyl-gamma aminobutyric acid dehydrogenase, EC 1.2.1.-
   Gamma-glutamyl-gamma-butyraldehyde + H2O + NADP+ <-> Gamma-glutamyl-gamma aminobutyric acid + 2 H+ + NADPH  (cytosol)
   Rhea 28410, 28411; KEGG R07418; MetaNetX MNXR100113

110. Gamma-glutamyl-gamma-aminobutyric acid hydrolase, EC 3.5.1.94
   Gamma-glutamyl-gamma aminobutyric acid + H2O -> 4-Aminobutanoate + L-Glutamate  (cytosol)
   Genes: k141_91_43
   Rhea 19737, 19738; KEGG R07419; MetaNetX MNXR100114

111. Gamma glutamyl putrescine synthase, EC 6.3.1.11
   ATP + L-Glutamate + Putrescine -> ADP + Gamma-glutamyl-putrescine + H+ + Phosphate  (cytosol)
   Genes: k141_166_18
   MetaNetX MNXR100132

112. Gamma glutamyl putrescine oxidase
   Gamma-glutamyl-putrescine + H2O + O2 -> Gamma-glutamyl-gamma-butyraldehyde + Hydrogen peroxide + Ammonium  (cytosol)
   MetaNetX MNXR100131

Genes: k141_101_67, k141_125_76, k141_67_1, k141_125_18, k141_45_28, k141_94_46, k141_12_15, k141_40_56, k141_40_57, k141_133_7, k141_91_4, k141_140_94, k141_104_24, k141_125_11, k141_95_4, k141_143_20, k141_80_4, k141_23_18, k141_115_2, k141_12_6, k141_114_2, k141_40_6, k141_81_37, k141_91_64, k141_164_26, k141_12_23, k141_45_26, k141_45_27, k141_125_46, k141_125_47, k141_83_53, k141_83_54, k141_125_45, k141_118_14, k141_158_117, k141_164_13, k141_2_25, k141_119_32, k141_10_22, k141_91_30, k141_101_63, k141_111_47, k141_106_3, k141_109_14, k141_98_5, k141_140_50, k141_111_16, k141_40_34, k141_101_51, k141_125_22, k141_58_23, k141_109_29, k141_12_40, k141_91_43, k141_166_18, k141_25_19, k141_98_13, k141_101_41, k141_125_74, k141_161_18, k141_23_17, k141_23_8, k141_124_13, k141_147_24, k141_91_59, k141_109_30, k141_41_7, k141_90_20, k141_119_31, k141_23_7, k141_127_10, k141_112_16, k141_94_11, k141_158_36, k141_158_37, k141_39_2, k141_125_55, k141_166_3, k141_115_27, k141_13_30, k141_40_60, k141_58_5, k141_136_27, k141_118_25, k141_10_16, k141_104_7, k141_153_7, k141_91_57, k141_140_10, k141_23_19, k141_23_20, k141_36_6, k141_98_4, k141_83_50, k141_134_4, k141_144_11, k141_91_58

Subsystem: Alternate Carbon Metabolism